EMBL GEMs Staphylococcus cohnii subsp cohnii 532: Carbohydrates and related molecules
Organism: Staphylococcus cohnii subsp cohnii 532
5 reactions and 2 genes.
The model file names no subsystems; reactions are grouped by the subsystem or pathway that their identifiers have in BiGG, VMH, KEGG or MetaCyc, so a group may be only a fragment of its pathway.

1. Arabinose reductase, EC 1.1.1.2, 1.1.1.21
   L-Arabinose + H+ + Nicotinamide adenine dinucleotide phosphate - reduced ⇌ Nicotinamide adenine dinucleotide phosphate + L Arabinitol  (cytosol)
   Genes: WP_046207604.1

2. Beta glucosidase  cellobiose, EC 3.2.1.21, 3.2.1.74
   H2O + Cellobiose → 2 D-Glucose  (extracellular space)
   Genes: WP_046206920.1

3. Beta glucosidase  methyl alpha D glucoside, EC 3.2.1.21
   H2O + Alpha Methyl D glucoside → D-Glucose + Methanol  (extracellular space)
   Genes: WP_046206920.1

4. Beta glucosidase, EC 3.2.1.21
   H2O + Beta Methylglucoside → D-Glucose + Methanol  (extracellular space)
   Genes: WP_046206920.1

5. FORAMD, EC 3.5.1.49
   H2O + Formamide → Formate + Ammonium  (cytosol)

Genes: WP_046207604.1, WP_046206920.1